AGORA2 Escherichia coli FRIK1999: Phenylpropanoid biosynthesis
Organism: Escherichia coli FRIK1999
4 reactions and 2 genes.

1. Coniferyl aldehyde:NADP oxidoreductase (CALDHOR)
   Coniferaldehyde + H2O + NADP+ ⇌ Ferulate + 2 H+ + NADPH  (cytosol)
   Genes: WP_001299679.1 or BF05_RS16825

2. Coniferyl aldehyde:NAD oxidoreductase (CALDOR)
   Coniferaldehyde + H2O + NAD+ ⇌ Ferulate + 2 H+ + NADH  (cytosol)
   Genes: WP_001299679.1 or BF05_RS16825

3. sinapoyl aldehyde:NADP oxidoreductase (SALDOR)
   H2O + NADP+ + Sinapaldehyde ⇌ 2 H+ + NADPH + Sinapate  (cytosol)
   Genes: BF05_RS16825 or WP_001299679.1

4. sinapoyl aldehyde:NAD oxidoreductase (SPLALDOR)
   H2O + NAD+ + Sinapaldehyde ⇌ 2 H+ + NADH + Sinapate  (cytosol)
   Genes: WP_001299679.1 or BF05_RS16825

Genes: WP_001299679.1, BF05_RS16825